Oxidative Phosphorylation in an organism or community that the file does not name
Subsystem of ModelinRefCondition_lipidX_c (bgoli/cbmpy-dev), a genome-scale metabolic model of an organism or community that the file does not name. It holds 16 reactions.
The model file names no subsystems; reactions are grouped by the subsystem or pathway that their identifiers have in BiGG, VMH, KEGG or MetaCyc, so a group may be only a fragment of its pathway.

reaction | equation | compartment | EC | gene rule | PMID
ATP synthase (four protons for one ATP) (periplasm) | 3 ADP [cytosol] + 3 Phosphate [cytosol] + 14 H+ [periplasm] -> 3 ATP [cytosol] + 11 H+ [cytosol] + 3 H2O [cytosol] | several | 3.6.3.14 | - | -
NAD(P)H dehydrogenase (plastoquinone-8 & 3 protons) (tilacoide) | 4 H+ [cytosol] + NADPH [cytosol] + Plastoquinone [thylakoid lumen] -> NADP+ [cytosol] + 3 H+ [thylakoid lumen] + Plastoquinol [thylakoid lumen] | several | - | - | -
NAD transhydrogenase | NAD+ + NADPH -> NADH + NADP+ | cytosol | 1.6.1.1, 1.6.1.2, 1.6.1.3 | - | -
thioredoxin reductase (NADPH) | H+ + NADPH + Oxidized thioredoxin -> NADP+ + Reduced thioredoxin | cytosol | 1.6.4.5, 1.8.1.9 | - | -
NAD(P)H dehydrogenase (plastoquinone-8 & 3 protons) (tilacoide) | 4 H+ [cytosol] + NADH [cytosol] + Plastoquinone [thylakoid lumen] -> NAD+ [cytosol] + 3 H+ [thylakoid lumen] + Plastoquinol [thylakoid lumen] | several | - | - | -
Succinate dehyrdogenase | Ubiquinone-8 [cytosol] + FADH2 [extracellular space] <-> Ubiquinol-8 [cytosol] + FAD [cytosol] | several | - | - | -
ATP synthetase(u) | 3 ADP [cytosol] + 3 Phosphate [cytosol] + 14 H+ [thylakoid lumen] -> 3 ATP [cytosol] + 11 H+ [cytosol] + 3 H2O [cytosol] | several | - | - | -
NADH dehydrogenase 2 (plastoquinone-8) (tilacoide) | H+ [cytosol] + NADH [cytosol] + Plastoquinone [thylakoid lumen] -> NAD+ [cytosol] + Plastoquinol [thylakoid lumen] | several | - | - | -
NADH dehydrogenase (ubiquinone-8 ) | H+ + NADH + Ubiquinone-8 -> NAD+ + Ubiquinol-8 | cytosol | - | - | -
NAD(P)H dehydrogenase (plastoquinone-8 & 3 protons) (periplasm) | 4 H+ [cytosol] + NADPH [cytosol] + Plastoquinone [periplasm] -> NADP+ [cytosol] + 3 H+ [periplasm] + Plastoquinol [periplasm] | several | - | - | -
cytochrome b6/f complex periplasm | 2 H+ [cytosol] + Plastoquinol [periplasm] + 2 Ferricytochrome c6 [periplasm] -> 4 H+ [periplasm] + Plastoquinone [periplasm] + 2 Ferrocytochrome c6 [periplasm] | several | - | - | -
cytochrome c oxidase, synechocystis (2 protons) | 4 H+ [cytosol] + 2 Ferrocytochrome c6 [periplasm] + 0.5 O2 [periplasm] -> 2 H+ [periplasm] + 2 Ferricytochrome c6 [periplasm] + H2O [periplasm] | several | - | - | -
NAD(P)H dehydrogenase (plastoquinone-8 & 3 protons) (periplasm) | 4 H+ [cytosol] + NADH [cytosol] + Plastoquinone [periplasm] -> NAD+ [cytosol] + 3 H+ [periplasm] + Plastoquinol [periplasm] | several | - | - | -
cytochrome oxidase bd (plastocianine-8_ 2 protons) (periplasm) | Plastoquinol + 0.5 O2 -> Plastoquinone + H2O | periplasm | - | - | -
cytochrome b6/f complex periplasm | 2 H+ [cytosol] + 2 Plastocyanin(Cu2+) [periplasm] + Plastoquinol [periplasm] -> 4 H+ [periplasm] + 2 Plastocyanin(Cu+) [periplasm] + Plastoquinone [periplasm] | several | - | - | -
cytochrome c oxidase, synechocystis (2 protons periplasm) | 4 H+ [cytosol] + 2 Plastocyanin(Cu+) [periplasm] + 0.5 O2 [periplasm] -> 2 H+ [periplasm] + 2 Plastocyanin(Cu2+) [periplasm] + H2O [periplasm] | several | - | - | -